273121.8 (emmamglass/PATHGENN): Glycerolipid metabolism
Organism: Wolinella succinogenes DSM 1740
4 reactions and 7 genes.
The model file names no subsystems; reactions are grouped by the subsystem or pathway that their identifiers have in BiGG, VMH, KEGG or MetaCyc, so a group may be only a fragment of its pathway.
The model names genes by KEGG entries, such as bsed:DN745_03550. These are probably homologs, not this organism's own genes.

reaction | equation | compartment | EC | gene rule | PMID
Phosphatidylglycerol:Membrane-Derived-Oligosaccharide-D-Glucose Glycerophosphotransferase | Phosphatidylglycerol + Diglucosyl-diacylglycerol ⇌ Glycerophosphoglycoglycerolipid + 1,2-Diacyl-sn-glycerol | cytosol | 2.7.8.20 | bsed:DN745_03550 | -
ATP:1,2-diacylglycerol 3-phosphotransferase | ATP + 1,2-Diacyl-sn-glycerol ⇌ ADP + H+ + 1,2-diacyl-sn-glycerol 3-phosphate | cytosol | 2.7.1.107 | wsu:WS0642 or bcn:Bcen_1660 | -
Acyl-Coa:1-Acyl-Sn-Glycerol-3-Phosphate 2-O-Acyltransferase | 1,2-diacyl-sn-glycerol 3-phosphate + CoA + 2 H+ ⇌ 1-Acyl-sn-glycerol 3-phosphate + Acyl-CoA | cytosol | 2.3.1.51 | elm:ELI_2507 or wsu:WS0603 | -
acyl-CoA:sn-glycerol-3-phosphate 1-O-acyltransferase | H+ + Glycerol-3-phosphate + Acyl-CoA ⇌ CoA + 1-Acyl-sn-glycerol 3-phosphate | cytosol | 2.3.1.15 | wsu:WS0004 or wsu:WS1989 | -

Genes: elm:ELI_2507, wsu:WS0603, bsed:DN745_03550, wsu:WS0642, bcn:Bcen_1660, wsu:WS0004, wsu:WS1989